One subsystem of 102618.7 (emmamglass/PATHGENN), a genome-scale metabolic model of Helicobacter pylori NCTC 11637 = CCUG 17874 = ATCC 43504 = JCM 12093: 8 reactions and 3 genes.
The model file names no subsystems; reactions are grouped by the subsystem or pathway that their identifiers have in BiGG, VMH, KEGG or MetaCyc, so a group may be only a fragment of its pathway.
The model names genes by KEGG entries, such as hen:HPSNT_07265. These are probably homologs, not this organism's own genes.

1. Valine Transaminase, EC 2.6.1.42, 2.6.1.6
   L-Valine + 2-Oxoglutarate <=> 3-Methyl-2-oxobutanoate + L-Glutamate  (cytosol)
   Genes: hen:HPSNT_07265

2. Isoleucine Transaminase, EC 2.6.1.42
   L-Isoleucine + 2-Oxoglutarate <=> 3MOP + L-Glutamate  (cytosol)
   Genes: hen:HPSNT_07265

3. BRANCHED-CHAINAMINOTRANSFERLEU-RXN, EC 2.6.1.42, 2.6.1.6, 2.6.1.67
   L-Leucine + 2-Oxoglutarate <=> 4MOP + L-Glutamate  (cytosol)
   Genes: hen:HPSNT_07265

4. 3-methyl-2-oxobutanoate dehydrogenase, 4-Methyl-2-oxopentanoate transforming, EC 1.2.4.4
   TPP + H+ + 4MOP <=> 3-Methyl-1-hydroxybutyl-TPP + CO2  (cytosol)
   Genes: vbs:EGM51_15505

5. 3-methyl-2-oxobutanoate dehydrogenase, 3-Methyl-2-oxopentanoate transforming, EC 1.2.4.4
   TPP + H+ + 3MOP <=> 2-Methyl-1-hydroxybutyl-TPP + CO2  (cytosol)
   Genes: vbs:EGM51_15505

6. 3-methyl-2-oxobutanoate dehydrogenase, EC 1.2.4.4
   TPP + H+ + 3-Methyl-2-oxobutanoate <=> CO2 + 2-Methyl-1-hydroxypropyl-TPP  (cytosol)
   Genes: vbs:EGM51_15505

7. 3-methyl-2-oxobutanoate dehydrogenase, 2-Methyl-1-hydroxypropyl-ThPP transforming, EC 1.2.4.4
   2-Methyl-1-hydroxypropyl-TPP + Lipoamide <=> TPP + S-(2-Methylpropionyl)-dihydrolipoamide  (cytosol)
   Genes: vbs:EGM51_15505

8. 3-Hydroxy-2-methylpropanoate:NAD+ oxidoreductase, EC 1.1.1.31, 1.1.1.35
   (2R)-3-hydroxy-2-methylpropanoate + NAD <=> (2S)-2-methyl-3-oxopropanoate + NADH + H+  (cytosol)
   Genes: hpg:HPG27_603

Genes: hen:HPSNT_07265, hpg:HPG27_603, vbs:EGM51_15505

Subsystem: Valine, leucine and isoleucine degradation